Beta oxidation of phytanic acid (peroxisomal) in Homo sapiens
Subsystem of blankName (saracardoso/Metabolic_Models), a genome-scale metabolic model of Homo sapiens. It holds 21 reactions and 24 genes.

1. MAR03480, EC 6.2.1.24
   AMP + phytanoyl-CoA + PPi <=> ATP + CoA + phytanic acid  (cytosol)
   Genes: SLC27A2
   Evidence: PMID 11356164, 11356164

2. MAR03482, EC 6.2.1.24
   AMP + phytanoyl-CoA + PPi <=> ATP + CoA + phytanic acid  (peroxisome)
   Genes: SLC27A2
   Evidence: PMID 11356164, 11356164, 10198260

3. MAR03484, EC 1.14.11.18
   AKG + O2 + phytanoyl-CoA => 2-hydroxyphytanoyl-CoA + CO2 + succinate  (peroxisome)
   Genes: PHYH
   Evidence: PMID 8954107, 8954107, 16186124, 11555634

4. MAR03486, EC 4.1.-.-
   2-hydroxyphytanoyl-CoA => 2(S)-pristanal + formyl-CoA  (peroxisome)
   Genes: HACL1 or KRTAP11-1
   Evidence: PMID 10468558, 10468558, 9166898 Closed in the default model.

5. MAR03488, EC 1.14.11.18
   2(S)-pristanal + H2O + NAD+ => (2R,6S,10S)-pristanate + 2 H+ + NADH  (peroxisome)
   Genes: PHYH
   Evidence: PMID 9662422, 9662422, 11356164, 11356164

6. MAR03489, EC 6.2.1.3
   (2R,6S,10S)-pristanate + ATP + CoA <=> (2S)-pristanoyl-CoA + AMP + PPi  (peroxisome)
   Genes: ACSL4 or ACSBG1 or ACOT2 or ACSL3 or ACSBG2 or SLC27A2 or ACSL1 or ACSL6 or ACOT4 or ACSL5 or MEIKIN
   Evidence: PMID 11356164, 11356164

7. MAR03491, EC 5.1.99.4
   (2R)-pristanoyl-CoA <=> (2S)-pristanoyl-CoA  (peroxisome)
   Genes: AMACR
   Evidence: PMID 11060344, 11060359, 7649182

8. MAR03498, EC 1.3.3.6
   (2S)-pristanoyl-CoA + O2 => H2O2 + trans-2,3-dehydropristanoyl-CoA  (peroxisome)
   Genes: ACOX3 or ACOX1
   Evidence: PMID 11356164, 9271077, 11356164, 8387517, 8943006, 15599942

9. MAR03501, EC 4.2.1.17
   H2O + trans-2,3-dehydropristanoyl-CoA => 3-hydroxypristanoyl-CoA  (peroxisome)
   Genes: HADHA and EHHADH and ECI1 and ECI2
   Evidence: PMID 11060359, 16385454, 8902629, 9089413

10. MAR03503, EC 1.1.1.35, 1.1.1.211
   3-hydroxypristanoyl-CoA + NAD+ => 3-ketopristanoyl-CoA + H+ + NADH  (peroxisome)
   Genes: ACAA1 and EHHADH and HSD17B4
   Evidence: PMID 11060359, 16385454, 8902629, 9089413

11. MAR03505, EC 2.3.1.154
   3-ketopristanoyl-CoA + CoA => 4,8,12-trimethyltridecanoyl-CoA + propanoyl-CoA  (peroxisome)
   Genes: ACAA1 and MYO5B
   Evidence: PMID 10706581, 16685654

12. MAR03506, EC 1.3.3.6
   4,8,12-trimethyltridecanoyl-CoA + O2 => (4R,8R,12R)-trimethyl-(2E)-tridecenoyl-CoA + H2O2  (peroxisome)
   Genes: ACOX3 or ACOX1
   Evidence: PMID 11356164, 9271077, 11356164, 9271077, 9469587

13. MAR03508, EC 4.2.1.17
   (4R,8R,12R)-trimethyl-(2E)-tridecenoyl-CoA + H2O => 3(R)-hydroxy-(4R,8R,12R)-trimethyl-tridecanoyl-CoA  (peroxisome)
   Genes: HADHA and EHHADH and ECI1 and ECI2
   Evidence: PMID 11060359, 11060359

14. MAR03509, EC 1.1.1.35, 1.1.1.211
   3(R)-hydroxy-(4R,8R,12R)-trimethyl-tridecanoyl-CoA + NAD+ => 3-oxo-(4R,8R,12R)-trimethyl-tridecanoyl-CoA + H+ + NADH  (peroxisome)
   Genes: ACAA1 and EHHADH and HSD17B4
   Evidence: PMID 11060359, 11060359

15. MAR03510, EC 2.3.1.16
   3-oxo-(4R,8R,12R)-trimethyl-tridecanoyl-CoA + CoA => (2R,6R,10R)-trimethyl-hendecanoyl-CoA + acetyl-CoA  (peroxisome)
   Genes: ACAA1 and MYO5B
   Evidence: PMID 11060359, 11060359

16. MAR03511, EC 5.1.99.4
   (2R,6R,10R)-trimethyl-hendecanoyl-CoA => (2S,6R,10R)-trimethyl-hendecanoyl-CoA  (peroxisome)
   Genes: AMACR
   Evidence: PMID 11060359, 11060359

17. MAR03512, EC 1.3.3.6
   (2S,6R,10R)-trimethyl-hendecanoyl-CoA + O2 => (2S,6R,10R)-trimethyl-(2E)-hendecenoyl-CoA + H2O2  (peroxisome)
   Genes: ACOX3 or ACOX1
   Evidence: PMID 11356164, 9271077, 11356164, 9271077

18. MAR03513, EC 4.2.1.17
   (2S,6R,10R)-trimethyl-(2E)-hendecenoyl-CoA + H2O => 3(R)-hydroxy-(2S,6R,10)-trimethyl-hendecanoyl-CoA  (peroxisome)
   Genes: HADHA and EHHADH and ECI1 and ECI2
   Evidence: PMID 11060359, 11060359

19. MAR03514, EC 1.1.1.35, 1.1.1.211
   3(R)-hydroxy-(2S,6R,10)-trimethyl-hendecanoyl-CoA + NAD+ => 3-oxo-(2S,6R,10R)-trimethyl-hendecanoyl-CoA + H+ + NADH  (peroxisome)
   Genes: ACAA1 and EHHADH and HSD17B4
   Evidence: PMID 11060359, 11060359

20. MAR03515, EC 2.3.1.154
   3-oxo-(2S,6R,10R)-trimethyl-hendecanoyl-CoA + CoA => 4(R),8-dimethyl-nonanoyl-CoA + propanoyl-CoA  (peroxisome)
   Genes: ACAA1 and MYO5B
   Evidence: PMID 11060359, 11060359

21. MAR03493, EC 6.2.1.-
   (2R)-pristanoyl-CoA + AMP + PPi <=> ATP + CoA + pristanic acid  (peroxisome)
   Genes: SLC27A2
   Evidence: PMID 11356164, 11356164, 10198260

Genes: SLC27A2, PHYH, HACL1, KRTAP11-1, ACSL4, ACSBG1, ACOT2, ACSL3, ACSBG2, ACSL1, ACSL6, ACOT4, ACSL5, MEIKIN, AMACR, ACOX3, ACOX1, HADHA, EHHADH, ECI1, ECI2, ACAA1, HSD17B4, MYO5B